One subsystem of SRR9220133.asm1 (Gibbons-Lab/2021_microbiome_course_data), a genome-scale metabolic model of an organism or community that the file does not name: 3 reactions and 2 genes.
The model file names no subsystems; reactions are grouped by the subsystem or pathway that their identifiers have in BiGG, VMH, KEGG or MetaCyc, so a group may be only a fragment of its pathway.

1. 4 amino 5 hydroxymethyl 2 methylpyrimidine synthetase
   5-amino-1-(5-phospho-D-ribosyl)imidazole + 2 H+ -> 4-Amino-5-hydroxymethyl-2-methylpyrimidine + Glycolaldehyde + Phosphate  (cytosol)
   Genes: k141_71_13

2. Thiazole synthesis from xylulose
   L-Cysteine + 1-deoxy-D-xylulose + Oxidized ferredoxin + L-Tyrosine -> 4-Hydroxy-benzyl alcohol + 4-Methyl-5-(2-hydroxyethyl)-thiazole + CO2 + Reduced ferredoxin + H2O + 2 H+ + Ammonium + Pyruvate  (cytosol)
   Genes: k141_71_17

3. Thiaminase, EC 3.5.99.2
   H2O + Thiamin -> 4-Amino-5-hydroxymethyl-2-methylpyrimidine + 4-Methyl-5-(2-hydroxyethyl)-thiazole + H+  (cytosol)

Genes: k141_71_13, k141_71_17

Subsystem: Thiamine metabolism